MAGs_co_5657 (ParkinsonLab/ChickenGIT_modeling): L-tyrosine biosynthesis II
Organism: an organism or community that the file does not name
3 reactions and 1 gene.

1. Chorismate pyruvatemutase, EC 5.4.99.5
   Chorismate -> Prephenate  (cytosol)

2. L-arogenate:2-oxoglutarate aminotransferase, EC 2.6.1.78
   Oxaloacetate + Pretyrosine <-> L-Aspartate + Prephenate  (cytosol)
   Genes: MAGs_co_5657_fna2_214237_215367

3. L-arogenate:2-oxoglutarate aminotransferase, EC 2.6.1.79
   2-Oxoglutarate + Pretyrosine <-> L-Glutamate + Prephenate  (cytosol)
   Genes: MAGs_co_5657_fna2_214237_215367